Transport, Outer Membrane in an organism or community that the file does not name
Subsystem of W292_S349.asm1 (Gibbons-Lab/2023_cdiff_venturelli), a genome-scale metabolic model of an organism or community that the file does not name. It holds 6 reactions.
The model file names no subsystems; reactions are grouped by the subsystem or pathway that their identifiers have in BiGG, VMH, KEGG or MetaCyc, so a group may be only a fragment of its pathway.

reaction | equation | compartment | EC | gene rule | PMID
Cellulose export system | Cellulose (n=4 repeating units) [periplasm] -> Cellulose (n=4 repeating units) [extracellular space] | several | - | - | -
Co transport via diffusion (extracellular to periplasm) | Carbon monoxide [extracellular space] <-> Carbon monoxide [periplasm] | several | - | none (spontaneous) | -
Creatine transport via diffusion  extracellular to periplasm | Creatine cytosol [extracellular space] <-> Creatine cytosol [periplasm] | several | - | - | -
R 3 Hydroxy acid transport diffusion C100  extracellular to periplasm | 3 hydroxydecanoic acid [periplasm] <-> 3 hydroxydecanoic acid [extracellular space] | several | - | - | -
R 3 Hydroxy acid transport diffusion C101  extracellular to periplasm | 3 Hydroxy 4Z decenic acid [periplasm] <-> 3 Hydroxy 4Z decenic acid [extracellular space] | several | - | - | -
Salmochelin S4 Fe III transport via ton system extracellular | H+ [periplasm] + Salmochelin-S4-Fe-III [extracellular space] -> H+ [cytosol] + Salmochelin-S4-Fe-III [periplasm] | several | - | - | -